One subsystem of SRR9205925.asm1 (Gibbons-Lab/2021_microbiome_course_data), a genome-scale metabolic model of an organism or community that the file does not name: 3 reactions and 4 genes.
The model file names no subsystems; reactions are grouped by the subsystem or pathway that their identifiers have in BiGG, VMH, KEGG or MetaCyc, so a group may be only a fragment of its pathway.

reaction | equation | compartment | EC | gene rule | PMID
Dihydrofolate reductase (NAD+) | 7,8-Dihydrofolate + H+ + NADH => NAD+ + 5,6,7,8-Tetrahydrofolate | cytosol | 1.5.1.3 | k141_133_214 | -
Glycine cleavage complex | S Aminomethyldihydrolipoylprotein CH6NS2X + 5,6,7,8-Tetrahydrofolate => Dihydrolipolprotein H2S2X + 5,10-Methylenetetrahydrofolate + Ammonium | cytosol | 2.1.2.10 | k141_124_6 or (k141_124_6 and k141_21_4) | -
FGFT_1 | N1-(5-Phospho-D-ribosyl)glycinamide + H2O + 5,10-Methenyltetrahydrofolate => N2-Formyl-N1-(5-phospho-D-ribosyl)glycinamide + 2 H+ + 5,6,7,8-Tetrahydrofolate | cytosol | - | k141_116_58 | -

Genes: k141_133_214, k141_116_58, k141_124_6, k141_21_4

Subsystem: One carbon pool by folate